One subsystem of Path2Models BMID000000142465, a genome-scale metabolic model of Nocardiopsis alba (strain ATCC BAA-2165 / BE74): 17 reactions and 18 genes.
The model assigns no subsystems; reactions are grouped by the KEGG pathway of their KEGG reaction, so a group may be only a fragment of its pathway. Arrows are two-way because the pipeline did not curate directions.

1. 4-imidazolone-5-propanoate amidohydrolase, EC 3.5.2.7
   H(+) + H2O + 4-Imidazolone-5-propanoate ⇌ H(+) + N-formimidoyl-L-glutamate(1-)  (intracellular)
   Genes: B005_3589 or B005_5561
   KEGG R02288

2. N-Formimino-L-glutamate formiminohydrolase, EC 3.5.3.8
   H2O + N-formimidoyl-L-glutamate(1-) ⇌ formamide + L-glutamate  (intracellular)
   Genes: B005_2506
   KEGG R02285

3. 5-Amino-2-oxopentanoate:2-oxoglutarate aminotransferase, EC 2.6.1.9
   3-(imidazol-4-yl)-2-oxopropyl phosphate(2-) + L-glutamate ⇌ L-histidinol phosphate(1-) + 2-oxoglutarate  (intracellular)
   Genes: B005_2221 or B005_3834
   KEGG R03243

4. L-Histidinol-phosphate phosphohydrolase, EC 3.1.3.15
   L-histidinol(1+) + phosphate ⇌ L-histidinol phosphate(1-) + H2O  (intracellular)
   Genes: B005_0966
   KEGG R03013

5. R04558, EC 2.4.2.-, 4.1.3.-
   H(+) + D-erythro-1-(imidazol-4-yl)glycerol 3-phosphate(2-) + 5-amino-1-(5-phospho-D-ribosyl)imidazole-4-carboxamide(2-) + L-glutamate ⇌ 5-[(5-phospho-1-deoxy-D-ribulos-1-ylimino)methylamino]-1-(5-phospho-D-ribosyl)imidazole-4-carboxamide + L-glutamine zwitterion  (intracellular)
   Genes: B005_3839 or B005_3837
   KEGG R04558

6. N-(5'-Phospho-D-ribosylformimino)-5-amino-1- (5''-phospho-D-ribosyl)-4-imidazolecarboxamide ketol-isomerase, EC 5.3.1.16
   1-(5-phospho-D-ribosyl)-5-[(5-phospho-D-ribosylamino)methylideneamino]imidazole-4-carboxamide(4-) ⇌ 5-[(5-phospho-1-deoxy-D-ribulos-1-ylimino)methylamino]-1-(5-phospho-D-ribosyl)imidazole-4-carboxamide  (intracellular)
   Genes: B005_3838
   KEGG R04640

7. 5-Formiminotetrahydrofolate:L-glutamate N-formiminotransferase, EC 2.1.2.5, 4.3.1.4
   L-glutamate + 5-formimidoyltetrahydrofolate(2-) ⇌ N-formimidoyl-L-glutamate(1-) + (6S)-5,6,7,8-tetrahydrofolate  (intracellular)
   Genes: B005_2506
   KEGG R02287

8. 4,5-Dihydro-4-oxo-5-imidazolepropanoate hydro-lyase, EC 4.2.1.49
   H(+) + 4-Imidazolone-5-propanoate ⇌ H(+) + H2O + trans-urocanate  (intracellular)
   Genes: B005_5564
   KEGG R02914

9. L-histidine ammonia-lyase (urocanate-forming), EC 4.3.1.3
   NH4(+) + trans-urocanate ⇌ L-histidine zwitterion  (intracellular)
   Genes: B005_5565
   KEGG R01168

10. L-histidine carboxy-lyase (histamine-forming), EC 4.1.1.22, 4.1.1.28
   H(+) + L-histidine zwitterion ⇌ CO(2) + histaminium  (intracellular)
   Genes: B005_4073
   KEGG R01167

11. L-histidinal:NAD+ oxidoreductase, EC 1.1.1.23
   H2O + L-histidinal + NAD(+) ⇌ 2 H(+) + NADH(2-) + L-histidine zwitterion  (intracellular)
   Genes: B005_3833
   KEGG R01163

12. L-Histidinol:NAD+ oxidoreductase, EC 1.1.1.23
   H(+) + NADH(2-) + L-histidinal ⇌ L-histidinol(1+) + NAD(+)  (intracellular)
   Genes: B005_3833
   KEGG R03012

13. N-Methylhistamine:oxygen oxidoreductase (deaminating) (copper-containing), EC 1.4.3.4
   H2O + N(tele)-methylhistaminium + dioxygen ⇌ NH4(+) + hydrogen peroxide + 1-methylimidazole-4-acetaldehyde  (intracellular)
   Genes: B005_4112
   KEGG R04674

14. 1-(5-phospho-D-ribosyl)-ATP:diphosphate phospho-alpha-D-ribosyl-transferase, EC 2.4.2.17
   ATP + 5-phosphoribosyl diphosphate ⇌ diphosphate(3-) + 1-(5-phospho-D-ribosyl)-ATP  (intracellular)
   Genes: B005_1764
   KEGG R01071

15. Phosphoribosyl-ATP pyrophosphohydrolase, EC 3.6.1.31
   H(+) + diphosphate(3-) + 1-(5-phosphoribosyl)-5'-AMP ⇌ 1-(5-phospho-D-ribosyl)-ATP + H2O  (intracellular)
   Genes: B005_1765
   KEGG R04035

16. D-erythro-1-(Imidazol-4-yl)glycerol 3-phosphate hydro-lyase, EC 4.2.1.19
   3-(imidazol-4-yl)-2-oxopropyl phosphate(2-) + H2O ⇌ D-erythro-1-(imidazol-4-yl)glycerol 3-phosphate(2-)  (intracellular)
   Genes: B005_3835
   KEGG R03457

17. 1-(5-phospho-D-ribosyl)-AMP 1,6-hydrolase, EC 3.5.4.19
   1-(5-phospho-D-ribosyl)-5-[(5-phospho-D-ribosylamino)methylideneamino]imidazole-4-carboxamide(4-) ⇌ 1-(5-phosphoribosyl)-5'-AMP + H2O  (intracellular)
   Genes: B005_3845
   KEGG R04037

Genes: B005_2506, B005_3589, B005_5561, B005_5564, B005_5565, B005_4073, B005_4112, B005_1764, B005_3833, B005_0966, B005_2221, B005_3834, B005_3835, B005_3838, B005_3845, B005_1765, B005_3839, B005_3837

Subsystem: Histidine metabolism